Path2Models BMID000000141581: Pentose and glucuronate interconversions
Organism: Methanothermobacter thermautotrophicus (strain ATCC 29096 / DSM 1053 / JCM 10044 / NBRC 100330 / Delta H)
1 reaction and 1 gene.
The model assigns no subsystems; reactions are grouped by the KEGG pathway of their KEGG reaction, so a group may be only a fragment of its pathway. Arrows are two-way because the pipeline did not curate directions.

1. UTP:alpha-D-glucose-1-phosphate uridylyltransferase, EC 2.7.7.9
   H(+) + diphosphate(3-) + UDP-D-glucose(2-) ⇌ H(+) + UTP (3-) + alpha-D-glucose 1-phosphate(2-)  (intracellular)
   Genes: galU [MTH634]
   KEGG R00289